One subsystem of The Consensus Genome-Scale Metabolic Model of Yeast (hongzhonglu/digital_cell_course), a genome-scale metabolic model of Saccharomyces cerevisiae S288C: 33 reactions and 7 genes.

1. ergosterol transport
   ergosterol [cell envelope] ⇌ ergosterol [cytoplasm]
   Genes: PDR11 or AUS1
   Evidence: PMID 17434796
   MetaNetX MNXR97950

2. fecosterol transport
   fecosterol [cell envelope] ⇌ fecosterol [cytoplasm]
   Genes: PDR11 or AUS1
   Evidence: PMID 17434796
   MetaNetX MNXR99529

3. (1->3)-beta-D-glucan transport
   (1->3)-beta-D-glucan [cell envelope] ⇌ (1->3)-beta-D-glucan [cytoplasm]

4. choline transport
   choline [cell envelope] ⇌ choline [cytoplasm]
   Genes: HNM1 or PNS1
   MetaNetX MNXR96693

5. zymosterol transport
   zymosterol [cell envelope] ⇌ zymosterol [cytoplasm]
   Genes: PDR11 or AUS1
   MetaNetX MNXR105285

6. ATP transport, cytoplasm-cell envelope
   ATP [cytoplasm] ⇌ ATP [cell envelope]
   MetaNetX MNXR96140

7. ADP transport, cytoplasm-cell envelope
   ADP [cytoplasm] ⇌ ADP [cell envelope]
   MetaNetX MNXR95484

8. H+ transport, cytoplasm-cell envelope
   H+ [cytoplasm] ⇌ H+ [cell envelope]
   MetaNetX MNXR100765

9. phosphate transport, cytoplasm-cell envelope
   phosphate [cytoplasm] ⇌ phosphate [cell envelope]
   Genes: PHO87 or PHO90 or PHO84
   MetaNetX MNXR102871

10. palmitate transport, cell envelope-cytoplasm
   palmitate [cell envelope] ⇌ palmitate [cytoplasm]
   MetaNetX MNXR99101

11. palmitoleate transport, cell envelope-cytoplasm
   palmitoleate [cell envelope] ⇌ palmitoleate [cytoplasm]

12. stearate transport, cell envelope-cytoplasm
   stearate [cell envelope] ⇌ stearate [cytoplasm]
   MetaNetX MNXR99109

13. oleate transport, cell envelope-cytoplasm
   oleate [cell envelope] ⇌ oleate [cytoplasm]
   MetaNetX MNXR99110

14. icosanoyl-CoA transport, cell envelope-cytoplasm
   icosanoyl-CoA [cell envelope] ⇌ icosanoyl-CoA [cytoplasm]

15. docosanoyl-CoA transport, cell envelope-cytoplasm
   docosanoyl-CoA [cell envelope] ⇌ docosanoyl-CoA [cytoplasm]

16. tetracosanoyl-CoA transport, cell envelope-cytoplasm
   tetracosanoyl-CoA [cell envelope] ⇌ tetracosanoyl-CoA [cytoplasm]
   MetaNetX MNXR137463

17. hexacosanoyl-CoA transport, cell envelope-cytoplasm
   hexacosanoyl-CoA [cell envelope] ⇌ hexacosanoyl-CoA [cytoplasm]
   MetaNetX MNXR124347

18. 1-phosphatidyl-1D-myo-inositol 4,5-bisphosphate (1-16:0, 2-16:1) transport, cell envelope-cytoplasm
   1-phosphatidyl-1D-myo-inositol 4,5-bisphosphate (1-16:0, 2-16:1) [cell envelope] ⇌ 1-phosphatidyl-1D-myo-inositol 4,5-bisphosphate (1-16:0, 2-16:1) [cytoplasm]

19. 1-phosphatidyl-1D-myo-inositol 4,5-bisphosphate (1-16:1, 2-16:1) transport, cell envelope-cytoplasm
   1-phosphatidyl-1D-myo-inositol 4,5-bisphosphate (1-16:1, 2-16:1) [cell envelope] ⇌ 1-phosphatidyl-1D-myo-inositol 4,5-bisphosphate (1-16:1, 2-16:1) [cytoplasm]

20. 1-phosphatidyl-1D-myo-inositol 4,5-bisphosphate (1-18:0, 2-16:1) transport, cell envelope-cytoplasm
   1-phosphatidyl-1D-myo-inositol 4,5-bisphosphate (1-18:0, 2-16:1) [cell envelope] ⇌ 1-phosphatidyl-1D-myo-inositol 4,5-bisphosphate (1-18:0, 2-16:1) [cytoplasm]

21. 1-phosphatidyl-1D-myo-inositol 4,5-bisphosphate (1-18:1, 2-16:1) transport, cell envelope-cytoplasm
   1-phosphatidyl-1D-myo-inositol 4,5-bisphosphate (1-18:1, 2-16:1) [cell envelope] ⇌ 1-phosphatidyl-1D-myo-inositol 4,5-bisphosphate (1-18:1, 2-16:1) [cytoplasm]

22. 1-phosphatidyl-1D-myo-inositol 4,5-bisphosphate (1-16:0, 2-18:1) transport, cell envelope-cytoplasm
   1-phosphatidyl-1D-myo-inositol 4,5-bisphosphate (1-16:0, 2-18:1) [cell envelope] ⇌ 1-phosphatidyl-1D-myo-inositol 4,5-bisphosphate (1-16:0, 2-18:1) [cytoplasm]

23. 1-phosphatidyl-1D-myo-inositol 4,5-bisphosphate (1-16:1, 2-18:1) transport, cell envelope-cytoplasm
   1-phosphatidyl-1D-myo-inositol 4,5-bisphosphate (1-16:1, 2-18:1) [cell envelope] ⇌ 1-phosphatidyl-1D-myo-inositol 4,5-bisphosphate (1-16:1, 2-18:1) [cytoplasm]

24. 1-phosphatidyl-1D-myo-inositol 4,5-bisphosphate (1-18:0, 2-18:1) transport, cell envelope-cytoplasm
   1-phosphatidyl-1D-myo-inositol 4,5-bisphosphate (1-18:0, 2-18:1) [cell envelope] ⇌ 1-phosphatidyl-1D-myo-inositol 4,5-bisphosphate (1-18:0, 2-18:1) [cytoplasm]

25. 1-phosphatidyl-1D-myo-inositol 4,5-bisphosphate (1-18:1, 2-18:1) transport, cell envelope-cytoplasm
   1-phosphatidyl-1D-myo-inositol 4,5-bisphosphate (1-18:1, 2-18:1) [cell envelope] ⇌ 1-phosphatidyl-1D-myo-inositol 4,5-bisphosphate (1-18:1, 2-18:1) [cytoplasm]

26. 1-phosphatidyl-1D-myo-inositol 4-phosphate (1-16:0, 2-16:1) transport, cell envelope-cytoplasm
   1-phosphatidyl-1D-myo-inositol 4-phosphate (1-16:0, 2-16:1) [cell envelope] ⇌ 1-phosphatidyl-1D-myo-inositol 4-phosphate (1-16:0, 2-16:1) [cytoplasm]

27. 1-phosphatidyl-1D-myo-inositol 4-phosphate (1-16:1, 2-16:1) transport, cell envelope-cytoplasm
   1-phosphatidyl-1D-myo-inositol 4-phosphate (1-16:1, 2-16:1) [cell envelope] ⇌ 1-phosphatidyl-1D-myo-inositol 4-phosphate (1-16:1, 2-16:1) [cytoplasm]

28. 1-phosphatidyl-1D-myo-inositol 4-phosphate (1-18:0, 2-16:1) transport, cell envelope-cytoplasm
   1-phosphatidyl-1D-myo-inositol 4-phosphate (1-18:0, 2-16:1) [cell envelope] ⇌ 1-phosphatidyl-1D-myo-inositol 4-phosphate (1-18:0, 2-16:1) [cytoplasm]

29. 1-phosphatidyl-1D-myo-inositol 4-phosphate (1-18:1, 2-16:1) transport, cell envelope-cytoplasm
   1-phosphatidyl-1D-myo-inositol 4-phosphate (1-18:1, 2-16:1) [cell envelope] ⇌ 1-phosphatidyl-1D-myo-inositol 4-phosphate (1-18:1, 2-16:1) [cytoplasm]

30. 1-phosphatidyl-1D-myo-inositol 4-phosphate (1-16:0, 2-18:1) transport, cell envelope-cytoplasm
   1-phosphatidyl-1D-myo-inositol 4-phosphate (1-16:0, 2-18:1) [cell envelope] ⇌ 1-phosphatidyl-1D-myo-inositol 4-phosphate (1-16:0, 2-18:1) [cytoplasm]

31. 1-phosphatidyl-1D-myo-inositol 4-phosphate (1-16:1, 2-18:1) transport, cell envelope-cytoplasm
   1-phosphatidyl-1D-myo-inositol 4-phosphate (1-16:1, 2-18:1) [cell envelope] ⇌ 1-phosphatidyl-1D-myo-inositol 4-phosphate (1-16:1, 2-18:1) [cytoplasm]

32. 1-phosphatidyl-1D-myo-inositol 4-phosphate (1-18:0, 2-18:1) transport, cell envelope-cytoplasm
   1-phosphatidyl-1D-myo-inositol 4-phosphate (1-18:0, 2-18:1) [cell envelope] ⇌ 1-phosphatidyl-1D-myo-inositol 4-phosphate (1-18:0, 2-18:1) [cytoplasm]

33. 1-phosphatidyl-1D-myo-inositol 4-phosphate (1-18:1, 2-18:1) transport, cell envelope-cytoplasm
   1-phosphatidyl-1D-myo-inositol 4-phosphate (1-18:1, 2-18:1) [cell envelope] ⇌ 1-phosphatidyl-1D-myo-inositol 4-phosphate (1-18:1, 2-18:1) [cytoplasm]

Genes: PDR11, AUS1, HNM1, PNS1, PHO87, PHO90, PHO84

Subsystem: Transport [c, ce]